Transport in Homo sapiens (part 40 of 100)
Subsystem of ecModel (SysBioChalmers/EnzymeConstrained_humanModels), a genome-scale metabolic model of Homo sapiens. It holds 21240 reactions and 2308 genes.
The model file names no subsystems; reactions are grouped by the subsystem or pathway that their identifiers have in BiGG, VMH, KEGG or MetaCyc, so a group may be only a fragment of its pathway.

- 2.02758e-07 prot_P78417 [extracellular] + pmet_HMR_2095 [cytosol] => 4-hydroxy-17beta-estradiol-2-S-glutathione [cytosol]. (No11), encoded by GSTO1.
- 2.02758e-07 prot_O60760 [extracellular] + pmet_HMR_2095 [cytosol] => 4-hydroxy-17beta-estradiol-2-S-glutathione [cytosol]. (No12), encoded by HPGDS.
- 2.02758e-07 prot_Q03013 [extracellular] + pmet_HMR_2095 [cytosol] => 4-hydroxy-17beta-estradiol-2-S-glutathione [cytosol]. (No13), encoded by GSTM4.
- 2.02758e-07 prot_O15217 [extracellular] + pmet_HMR_2095 [cytosol] => 4-hydroxy-17beta-estradiol-2-S-glutathione [cytosol]. (No14), encoded by GSTA4.
- 2.02758e-07 prot_Q16772 [extracellular] + pmet_HMR_2095 [cytosol] => 4-hydroxy-17beta-estradiol-2-S-glutathione [cytosol]. (No15), encoded by GSTA3.
- 2.02758e-07 prot_Q7RTV2 [extracellular] + pmet_HMR_2095 [cytosol] => 4-hydroxy-17beta-estradiol-2-S-glutathione [cytosol]. (No16), encoded by GSTA5.
- 2.02758e-07 prot_Q9Y2Q3 [extracellular] + pmet_HMR_2095 [cytosol] => 4-hydroxy-17beta-estradiol-2-S-glutathione [cytosol]. (No17), encoded by GSTK1.
- 2.02758e-07 prot_P28161 [extracellular] + pmet_HMR_2095 [cytosol] => 4-hydroxy-17beta-estradiol-2-S-glutathione [cytosol]. (No18), encoded by GSTM2.
- 2.02758e-07 prot_P08263 [extracellular] + pmet_HMR_2095 [cytosol] => 4-hydroxy-17beta-estradiol-2-S-glutathione [cytosol]. (No19), encoded by GSTA1.
- 2.02758e-07 prot_P09210 [extracellular] + pmet_HMR_2095 [cytosol] => 4-hydroxy-17beta-estradiol-2-S-glutathione [cytosol]. (No20), encoded by GSTA2.
- 2.02758e-07 prot_P10620 [extracellular] + pmet_HMR_2096 [mitochondria] => 4-hydroxy-17beta-estradiol-2-S-glutathione [mitochondria]. (No1), encoded by MGST1.
- 2.02758e-07 prot_Q9H4Y5 [extracellular] + pmet_HMR_2096 [mitochondria] => 4-hydroxy-17beta-estradiol-2-S-glutathione [mitochondria]. (No2), encoded by GSTO2.
- 2.02758e-07 prot_P09211 [extracellular] + pmet_HMR_2096 [mitochondria] => 4-hydroxy-17beta-estradiol-2-S-glutathione [mitochondria]. (No3), encoded by GSTP1.
- 2.02758e-07 prot_Q99735 [extracellular] + pmet_HMR_2096 [mitochondria] => 4-hydroxy-17beta-estradiol-2-S-glutathione [mitochondria]. (No4), encoded by MGST2.
- 2.02758e-07 prot_O43708 [extracellular] + pmet_HMR_2096 [mitochondria] => 4-hydroxy-17beta-estradiol-2-S-glutathione [mitochondria]. (No5), encoded by GSTZ1.
- 2.02758e-07 prot_P0CG30 [extracellular] + pmet_HMR_2096 [mitochondria] => 4-hydroxy-17beta-estradiol-2-S-glutathione [mitochondria]. (No6), encoded by GSTT2B.
- 2.02758e-07 prot_P09488 [extracellular] + pmet_HMR_2096 [mitochondria] => 4-hydroxy-17beta-estradiol-2-S-glutathione [mitochondria]. (No7), encoded by GSTM1.
- 2.02758e-07 prot_P46439 [extracellular] + pmet_HMR_2096 [mitochondria] => 4-hydroxy-17beta-estradiol-2-S-glutathione [mitochondria]. (No8), encoded by GSTM5.
- 2.02758e-07 prot_P21266 [extracellular] + pmet_HMR_2096 [mitochondria] => 4-hydroxy-17beta-estradiol-2-S-glutathione [mitochondria]. (No9), encoded by GSTM3.
- 2.02758e-07 prot_O14880 [extracellular] + pmet_HMR_2096 [mitochondria] => 4-hydroxy-17beta-estradiol-2-S-glutathione [mitochondria]. (No10), encoded by MGST3.
- 2.02758e-07 prot_P78417 [extracellular] + pmet_HMR_2096 [mitochondria] => 4-hydroxy-17beta-estradiol-2-S-glutathione [mitochondria]. (No11), encoded by GSTO1.
- 2.02758e-07 prot_O60760 [extracellular] + pmet_HMR_2096 [mitochondria] => 4-hydroxy-17beta-estradiol-2-S-glutathione [mitochondria]. (No12), encoded by HPGDS.
- 2.02758e-07 prot_Q03013 [extracellular] + pmet_HMR_2096 [mitochondria] => 4-hydroxy-17beta-estradiol-2-S-glutathione [mitochondria]. (No13), encoded by GSTM4.
- 2.02758e-07 prot_O15217 [extracellular] + pmet_HMR_2096 [mitochondria] => 4-hydroxy-17beta-estradiol-2-S-glutathione [mitochondria]. (No14), encoded by GSTA4.
- 2.02758e-07 prot_Q16772 [extracellular] + pmet_HMR_2096 [mitochondria] => 4-hydroxy-17beta-estradiol-2-S-glutathione [mitochondria]. (No15), encoded by GSTA3.
- 2.02758e-07 prot_Q7RTV2 [extracellular] + pmet_HMR_2096 [mitochondria] => 4-hydroxy-17beta-estradiol-2-S-glutathione [mitochondria]. (No16), encoded by GSTA5.
- 2.02758e-07 prot_Q9Y2Q3 [extracellular] + pmet_HMR_2096 [mitochondria] => 4-hydroxy-17beta-estradiol-2-S-glutathione [mitochondria]. (No17), encoded by GSTK1.
- 2.02758e-07 prot_P28161 [extracellular] + pmet_HMR_2096 [mitochondria] => 4-hydroxy-17beta-estradiol-2-S-glutathione [mitochondria]. (No18), encoded by GSTM2.
- 2.02758e-07 prot_P08263 [extracellular] + pmet_HMR_2096 [mitochondria] => 4-hydroxy-17beta-estradiol-2-S-glutathione [mitochondria]. (No19), encoded by GSTA1.
- 2.02758e-07 prot_P09210 [extracellular] + pmet_HMR_2096 [mitochondria] => 4-hydroxy-17beta-estradiol-2-S-glutathione [mitochondria]. (No20), encoded by GSTA2.
- 2.02758e-07 prot_P10620 [extracellular] + pmet_HMR_2097 [endoplasmic reticulum] => 4-hydroxy-17beta-estradiol-2-S-glutathione [endoplasmic reticulum]. (No1), encoded by MGST1.
- 2.02758e-07 prot_Q9H4Y5 [extracellular] + pmet_HMR_2097 [endoplasmic reticulum] => 4-hydroxy-17beta-estradiol-2-S-glutathione [endoplasmic reticulum]. (No2), encoded by GSTO2.
- 2.02758e-07 prot_P09211 [extracellular] + pmet_HMR_2097 [endoplasmic reticulum] => 4-hydroxy-17beta-estradiol-2-S-glutathione [endoplasmic reticulum]. (No3), encoded by GSTP1.
- 2.02758e-07 prot_Q99735 [extracellular] + pmet_HMR_2097 [endoplasmic reticulum] => 4-hydroxy-17beta-estradiol-2-S-glutathione [endoplasmic reticulum]. (No4), encoded by MGST2.
- 2.02758e-07 prot_O43708 [extracellular] + pmet_HMR_2097 [endoplasmic reticulum] => 4-hydroxy-17beta-estradiol-2-S-glutathione [endoplasmic reticulum]. (No5), encoded by GSTZ1.
- 2.02758e-07 prot_P0CG30 [extracellular] + pmet_HMR_2097 [endoplasmic reticulum] => 4-hydroxy-17beta-estradiol-2-S-glutathione [endoplasmic reticulum]. (No6), encoded by GSTT2B.
- 2.02758e-07 prot_P09488 [extracellular] + pmet_HMR_2097 [endoplasmic reticulum] => 4-hydroxy-17beta-estradiol-2-S-glutathione [endoplasmic reticulum]. (No7), encoded by GSTM1.
- 2.02758e-07 prot_P46439 [extracellular] + pmet_HMR_2097 [endoplasmic reticulum] => 4-hydroxy-17beta-estradiol-2-S-glutathione [endoplasmic reticulum]. (No8), encoded by GSTM5.
- 2.02758e-07 prot_P21266 [extracellular] + pmet_HMR_2097 [endoplasmic reticulum] => 4-hydroxy-17beta-estradiol-2-S-glutathione [endoplasmic reticulum]. (No9), encoded by GSTM3.
- 2.02758e-07 prot_O14880 [extracellular] + pmet_HMR_2097 [endoplasmic reticulum] => 4-hydroxy-17beta-estradiol-2-S-glutathione [endoplasmic reticulum]. (No10), encoded by MGST3.
- 2.02758e-07 prot_P78417 [extracellular] + pmet_HMR_2097 [endoplasmic reticulum] => 4-hydroxy-17beta-estradiol-2-S-glutathione [endoplasmic reticulum]. (No11), encoded by GSTO1.
- 2.02758e-07 prot_O60760 [extracellular] + pmet_HMR_2097 [endoplasmic reticulum] => 4-hydroxy-17beta-estradiol-2-S-glutathione [endoplasmic reticulum]. (No12), encoded by HPGDS.
- 2.02758e-07 prot_Q03013 [extracellular] + pmet_HMR_2097 [endoplasmic reticulum] => 4-hydroxy-17beta-estradiol-2-S-glutathione [endoplasmic reticulum]. (No13), encoded by GSTM4.
- 2.02758e-07 prot_O15217 [extracellular] + pmet_HMR_2097 [endoplasmic reticulum] => 4-hydroxy-17beta-estradiol-2-S-glutathione [endoplasmic reticulum]. (No14), encoded by GSTA4.
- 2.02758e-07 prot_Q16772 [extracellular] + pmet_HMR_2097 [endoplasmic reticulum] => 4-hydroxy-17beta-estradiol-2-S-glutathione [endoplasmic reticulum]. (No15), encoded by GSTA3.
- 2.02758e-07 prot_Q7RTV2 [extracellular] + pmet_HMR_2097 [endoplasmic reticulum] => 4-hydroxy-17beta-estradiol-2-S-glutathione [endoplasmic reticulum]. (No16), encoded by GSTA5.
- 2.02758e-07 prot_Q9Y2Q3 [extracellular] + pmet_HMR_2097 [endoplasmic reticulum] => 4-hydroxy-17beta-estradiol-2-S-glutathione [endoplasmic reticulum]. (No17), encoded by GSTK1.
- 2.02758e-07 prot_P28161 [extracellular] + pmet_HMR_2097 [endoplasmic reticulum] => 4-hydroxy-17beta-estradiol-2-S-glutathione [endoplasmic reticulum]. (No18), encoded by GSTM2.
- 2.02758e-07 prot_P08263 [extracellular] + pmet_HMR_2097 [endoplasmic reticulum] => 4-hydroxy-17beta-estradiol-2-S-glutathione [endoplasmic reticulum]. (No19), encoded by GSTA1.
- 2.02758e-07 prot_P09210 [extracellular] + pmet_HMR_2097 [endoplasmic reticulum] => 4-hydroxy-17beta-estradiol-2-S-glutathione [endoplasmic reticulum]. (No20), encoded by GSTA2.
- 2.02758e-07 prot_P10620 [extracellular] + pmet_HMR_2098 [peroxisome] => 4-hydroxy-17beta-estradiol-2-S-glutathione [peroxisome]. (No1), encoded by MGST1.
- 2.02758e-07 prot_Q9H4Y5 [extracellular] + pmet_HMR_2098 [peroxisome] => 4-hydroxy-17beta-estradiol-2-S-glutathione [peroxisome]. (No2), encoded by GSTO2.
- 2.02758e-07 prot_P09211 [extracellular] + pmet_HMR_2098 [peroxisome] => 4-hydroxy-17beta-estradiol-2-S-glutathione [peroxisome]. (No3), encoded by GSTP1.
- 2.02758e-07 prot_Q99735 [extracellular] + pmet_HMR_2098 [peroxisome] => 4-hydroxy-17beta-estradiol-2-S-glutathione [peroxisome]. (No4), encoded by MGST2.
- 2.02758e-07 prot_O43708 [extracellular] + pmet_HMR_2098 [peroxisome] => 4-hydroxy-17beta-estradiol-2-S-glutathione [peroxisome]. (No5), encoded by GSTZ1.
- 2.02758e-07 prot_P0CG30 [extracellular] + pmet_HMR_2098 [peroxisome] => 4-hydroxy-17beta-estradiol-2-S-glutathione [peroxisome]. (No6), encoded by GSTT2B.
- 2.02758e-07 prot_P09488 [extracellular] + pmet_HMR_2098 [peroxisome] => 4-hydroxy-17beta-estradiol-2-S-glutathione [peroxisome]. (No7), encoded by GSTM1.
- 2.02758e-07 prot_P46439 [extracellular] + pmet_HMR_2098 [peroxisome] => 4-hydroxy-17beta-estradiol-2-S-glutathione [peroxisome]. (No8), encoded by GSTM5.
- 2.02758e-07 prot_P21266 [extracellular] + pmet_HMR_2098 [peroxisome] => 4-hydroxy-17beta-estradiol-2-S-glutathione [peroxisome]. (No9), encoded by GSTM3.
- 2.02758e-07 prot_O14880 [extracellular] + pmet_HMR_2098 [peroxisome] => 4-hydroxy-17beta-estradiol-2-S-glutathione [peroxisome]. (No10), encoded by MGST3.
- 2.02758e-07 prot_P78417 [extracellular] + pmet_HMR_2098 [peroxisome] => 4-hydroxy-17beta-estradiol-2-S-glutathione [peroxisome]. (No11), encoded by GSTO1.
- 2.02758e-07 prot_O60760 [extracellular] + pmet_HMR_2098 [peroxisome] => 4-hydroxy-17beta-estradiol-2-S-glutathione [peroxisome]. (No12), encoded by HPGDS.
- 2.02758e-07 prot_Q03013 [extracellular] + pmet_HMR_2098 [peroxisome] => 4-hydroxy-17beta-estradiol-2-S-glutathione [peroxisome]. (No13), encoded by GSTM4.
- 2.02758e-07 prot_O15217 [extracellular] + pmet_HMR_2098 [peroxisome] => 4-hydroxy-17beta-estradiol-2-S-glutathione [peroxisome]. (No14), encoded by GSTA4.
- 2.02758e-07 prot_Q16772 [extracellular] + pmet_HMR_2098 [peroxisome] => 4-hydroxy-17beta-estradiol-2-S-glutathione [peroxisome]. (No15), encoded by GSTA3.
- 2.02758e-07 prot_Q7RTV2 [extracellular] + pmet_HMR_2098 [peroxisome] => 4-hydroxy-17beta-estradiol-2-S-glutathione [peroxisome]. (No16), encoded by GSTA5.
- 2.02758e-07 prot_Q9Y2Q3 [extracellular] + pmet_HMR_2098 [peroxisome] => 4-hydroxy-17beta-estradiol-2-S-glutathione [peroxisome]. (No17), encoded by GSTK1.
- 2.02758e-07 prot_P28161 [extracellular] + pmet_HMR_2098 [peroxisome] => 4-hydroxy-17beta-estradiol-2-S-glutathione [peroxisome]. (No18), encoded by GSTM2.
- 2.02758e-07 prot_P08263 [extracellular] + pmet_HMR_2098 [peroxisome] => 4-hydroxy-17beta-estradiol-2-S-glutathione [peroxisome]. (No19), encoded by GSTA1.
- 2.02758e-07 prot_P09210 [extracellular] + pmet_HMR_2098 [peroxisome] => 4-hydroxy-17beta-estradiol-2-S-glutathione [peroxisome]. (No20), encoded by GSTA2.
- 8.68056e-07 prot_P05164 [extracellular] + pmet_HMR_2099 [cytosol] => 2-hydroxyestradiol-17beta [cytosol] + H2O2 [cytosol]. (No1), encoded by MPO.
- 8.02826e-06 prot_P07202 [extracellular] + pmet_HMR_2099 [cytosol] => 2-hydroxyestradiol-17beta [cytosol] + H2O2 [cytosol]. (No2), encoded by TPO.
- 1.32749e-08 prot_P30041 [extracellular] + pmet_HMR_2099 [cytosol] => 2-hydroxyestradiol-17beta [cytosol] + H2O2 [cytosol]. (No3), encoded by PRDX6.
- 2.04248e-05 prot_P11678 [extracellular] + pmet_HMR_2099 [cytosol] => 2-hydroxyestradiol-17beta [cytosol] + H2O2 [cytosol]. (No4), encoded by EPX.
- 2.04248e-05 prot_P22079 [extracellular] + pmet_HMR_2099 [cytosol] => 2-hydroxyestradiol-17beta [cytosol] + H2O2 [cytosol]. (No5), encoded by LPO.
- 8.68056e-07 prot_P05164 [extracellular] + pmet_HMR_2100 [lysosome] => 2-hydroxyestradiol-17beta [lysosome] + H2O2 [lysosome]. (No1), encoded by MPO.
- 8.02826e-06 prot_P07202 [extracellular] + pmet_HMR_2100 [lysosome] => 2-hydroxyestradiol-17beta [lysosome] + H2O2 [lysosome]. (No2), encoded by TPO.
- 1.32749e-08 prot_P30041 [extracellular] + pmet_HMR_2100 [lysosome] => 2-hydroxyestradiol-17beta [lysosome] + H2O2 [lysosome]. (No3), encoded by PRDX6.
- 2.04248e-05 prot_P11678 [extracellular] + pmet_HMR_2100 [lysosome] => 2-hydroxyestradiol-17beta [lysosome] + H2O2 [lysosome]. (No4), encoded by EPX.
- 2.04248e-05 prot_P22079 [extracellular] + pmet_HMR_2100 [lysosome] => 2-hydroxyestradiol-17beta [lysosome] + H2O2 [lysosome]. (No5), encoded by LPO.
- 2.02758e-07 prot_P10620 [extracellular] + pmet_HMR_2106 [cytosol] => 2-hydroxy-17beta-estradiol-4-S-glutathione [cytosol]. (No1), encoded by MGST1.
- 2.02758e-07 prot_Q9H4Y5 [extracellular] + pmet_HMR_2106 [cytosol] => 2-hydroxy-17beta-estradiol-4-S-glutathione [cytosol]. (No2), encoded by GSTO2.
- 2.02758e-07 prot_P09211 [extracellular] + pmet_HMR_2106 [cytosol] => 2-hydroxy-17beta-estradiol-4-S-glutathione [cytosol]. (No3), encoded by GSTP1.
- 2.02758e-07 prot_Q99735 [extracellular] + pmet_HMR_2106 [cytosol] => 2-hydroxy-17beta-estradiol-4-S-glutathione [cytosol]. (No4), encoded by MGST2.
- 2.02758e-07 prot_O43708 [extracellular] + pmet_HMR_2106 [cytosol] => 2-hydroxy-17beta-estradiol-4-S-glutathione [cytosol]. (No5), encoded by GSTZ1.
- 2.02758e-07 prot_P0CG30 [extracellular] + pmet_HMR_2106 [cytosol] => 2-hydroxy-17beta-estradiol-4-S-glutathione [cytosol]. (No6), encoded by GSTT2B.
- 2.02758e-07 prot_P09488 [extracellular] + pmet_HMR_2106 [cytosol] => 2-hydroxy-17beta-estradiol-4-S-glutathione [cytosol]. (No7), encoded by GSTM1.
- 2.02758e-07 prot_P46439 [extracellular] + pmet_HMR_2106 [cytosol] => 2-hydroxy-17beta-estradiol-4-S-glutathione [cytosol]. (No8), encoded by GSTM5.
- 2.02758e-07 prot_P21266 [extracellular] + pmet_HMR_2106 [cytosol] => 2-hydroxy-17beta-estradiol-4-S-glutathione [cytosol]. (No9), encoded by GSTM3.
- 2.02758e-07 prot_O14880 [extracellular] + pmet_HMR_2106 [cytosol] => 2-hydroxy-17beta-estradiol-4-S-glutathione [cytosol]. (No10), encoded by MGST3.
- 2.02758e-07 prot_P78417 [extracellular] + pmet_HMR_2106 [cytosol] => 2-hydroxy-17beta-estradiol-4-S-glutathione [cytosol]. (No11), encoded by GSTO1.
- 2.02758e-07 prot_O60760 [extracellular] + pmet_HMR_2106 [cytosol] => 2-hydroxy-17beta-estradiol-4-S-glutathione [cytosol]. (No12), encoded by HPGDS.
- 2.02758e-07 prot_Q03013 [extracellular] + pmet_HMR_2106 [cytosol] => 2-hydroxy-17beta-estradiol-4-S-glutathione [cytosol]. (No13), encoded by GSTM4.
- 2.02758e-07 prot_O15217 [extracellular] + pmet_HMR_2106 [cytosol] => 2-hydroxy-17beta-estradiol-4-S-glutathione [cytosol]. (No14), encoded by GSTA4.
- 2.02758e-07 prot_Q16772 [extracellular] + pmet_HMR_2106 [cytosol] => 2-hydroxy-17beta-estradiol-4-S-glutathione [cytosol]. (No15), encoded by GSTA3.
- 2.02758e-07 prot_Q7RTV2 [extracellular] + pmet_HMR_2106 [cytosol] => 2-hydroxy-17beta-estradiol-4-S-glutathione [cytosol]. (No16), encoded by GSTA5.
- 2.02758e-07 prot_Q9Y2Q3 [extracellular] + pmet_HMR_2106 [cytosol] => 2-hydroxy-17beta-estradiol-4-S-glutathione [cytosol]. (No17), encoded by GSTK1.
- 2.02758e-07 prot_P28161 [extracellular] + pmet_HMR_2106 [cytosol] => 2-hydroxy-17beta-estradiol-4-S-glutathione [cytosol]. (No18), encoded by GSTM2.
- 2.02758e-07 prot_P08263 [extracellular] + pmet_HMR_2106 [cytosol] => 2-hydroxy-17beta-estradiol-4-S-glutathione [cytosol]. (No19), encoded by GSTA1.
- 2.02758e-07 prot_P09210 [extracellular] + pmet_HMR_2106 [cytosol] => 2-hydroxy-17beta-estradiol-4-S-glutathione [cytosol]. (No20), encoded by GSTA2.
- 2.02758e-07 prot_P10620 [extracellular] + pmet_HMR_2107 [mitochondria] => 2-hydroxy-17beta-estradiol-4-S-glutathione [mitochondria]. (No1), encoded by MGST1.
- 2.02758e-07 prot_Q9H4Y5 [extracellular] + pmet_HMR_2107 [mitochondria] => 2-hydroxy-17beta-estradiol-4-S-glutathione [mitochondria]. (No2), encoded by GSTO2.
- 2.02758e-07 prot_P09211 [extracellular] + pmet_HMR_2107 [mitochondria] => 2-hydroxy-17beta-estradiol-4-S-glutathione [mitochondria]. (No3), encoded by GSTP1.
- 2.02758e-07 prot_Q99735 [extracellular] + pmet_HMR_2107 [mitochondria] => 2-hydroxy-17beta-estradiol-4-S-glutathione [mitochondria]. (No4), encoded by MGST2.
- 2.02758e-07 prot_O43708 [extracellular] + pmet_HMR_2107 [mitochondria] => 2-hydroxy-17beta-estradiol-4-S-glutathione [mitochondria]. (No5), encoded by GSTZ1.
- 2.02758e-07 prot_P0CG30 [extracellular] + pmet_HMR_2107 [mitochondria] => 2-hydroxy-17beta-estradiol-4-S-glutathione [mitochondria]. (No6), encoded by GSTT2B.
- 2.02758e-07 prot_P09488 [extracellular] + pmet_HMR_2107 [mitochondria] => 2-hydroxy-17beta-estradiol-4-S-glutathione [mitochondria]. (No7), encoded by GSTM1.
- 2.02758e-07 prot_P46439 [extracellular] + pmet_HMR_2107 [mitochondria] => 2-hydroxy-17beta-estradiol-4-S-glutathione [mitochondria]. (No8), encoded by GSTM5.
- 2.02758e-07 prot_P21266 [extracellular] + pmet_HMR_2107 [mitochondria] => 2-hydroxy-17beta-estradiol-4-S-glutathione [mitochondria]. (No9), encoded by GSTM3.
- 2.02758e-07 prot_O14880 [extracellular] + pmet_HMR_2107 [mitochondria] => 2-hydroxy-17beta-estradiol-4-S-glutathione [mitochondria]. (No10), encoded by MGST3.
- 2.02758e-07 prot_P78417 [extracellular] + pmet_HMR_2107 [mitochondria] => 2-hydroxy-17beta-estradiol-4-S-glutathione [mitochondria]. (No11), encoded by GSTO1.
- 2.02758e-07 prot_O60760 [extracellular] + pmet_HMR_2107 [mitochondria] => 2-hydroxy-17beta-estradiol-4-S-glutathione [mitochondria]. (No12), encoded by HPGDS.
- 2.02758e-07 prot_Q03013 [extracellular] + pmet_HMR_2107 [mitochondria] => 2-hydroxy-17beta-estradiol-4-S-glutathione [mitochondria]. (No13), encoded by GSTM4.
- 2.02758e-07 prot_O15217 [extracellular] + pmet_HMR_2107 [mitochondria] => 2-hydroxy-17beta-estradiol-4-S-glutathione [mitochondria]. (No14), encoded by GSTA4.
- 2.02758e-07 prot_Q16772 [extracellular] + pmet_HMR_2107 [mitochondria] => 2-hydroxy-17beta-estradiol-4-S-glutathione [mitochondria]. (No15), encoded by GSTA3.
- 2.02758e-07 prot_Q7RTV2 [extracellular] + pmet_HMR_2107 [mitochondria] => 2-hydroxy-17beta-estradiol-4-S-glutathione [mitochondria]. (No16), encoded by GSTA5.
- 2.02758e-07 prot_Q9Y2Q3 [extracellular] + pmet_HMR_2107 [mitochondria] => 2-hydroxy-17beta-estradiol-4-S-glutathione [mitochondria]. (No17), encoded by GSTK1.
- 2.02758e-07 prot_P28161 [extracellular] + pmet_HMR_2107 [mitochondria] => 2-hydroxy-17beta-estradiol-4-S-glutathione [mitochondria]. (No18), encoded by GSTM2.
- 2.02758e-07 prot_P08263 [extracellular] + pmet_HMR_2107 [mitochondria] => 2-hydroxy-17beta-estradiol-4-S-glutathione [mitochondria]. (No19), encoded by GSTA1.
- 2.02758e-07 prot_P09210 [extracellular] + pmet_HMR_2107 [mitochondria] => 2-hydroxy-17beta-estradiol-4-S-glutathione [mitochondria]. (No20), encoded by GSTA2.
- 2.02758e-07 prot_P10620 [extracellular] + pmet_HMR_2108 [endoplasmic reticulum] => 2-hydroxy-17beta-estradiol-4-S-glutathione [endoplasmic reticulum]. (No1), encoded by MGST1.
- 2.02758e-07 prot_Q9H4Y5 [extracellular] + pmet_HMR_2108 [endoplasmic reticulum] => 2-hydroxy-17beta-estradiol-4-S-glutathione [endoplasmic reticulum]. (No2), encoded by GSTO2.
- 2.02758e-07 prot_P09211 [extracellular] + pmet_HMR_2108 [endoplasmic reticulum] => 2-hydroxy-17beta-estradiol-4-S-glutathione [endoplasmic reticulum]. (No3), encoded by GSTP1.
- 2.02758e-07 prot_Q99735 [extracellular] + pmet_HMR_2108 [endoplasmic reticulum] => 2-hydroxy-17beta-estradiol-4-S-glutathione [endoplasmic reticulum]. (No4), encoded by MGST2.
- 2.02758e-07 prot_O43708 [extracellular] + pmet_HMR_2108 [endoplasmic reticulum] => 2-hydroxy-17beta-estradiol-4-S-glutathione [endoplasmic reticulum]. (No5), encoded by GSTZ1.
- 2.02758e-07 prot_P0CG30 [extracellular] + pmet_HMR_2108 [endoplasmic reticulum] => 2-hydroxy-17beta-estradiol-4-S-glutathione [endoplasmic reticulum]. (No6), encoded by GSTT2B.
- 2.02758e-07 prot_P09488 [extracellular] + pmet_HMR_2108 [endoplasmic reticulum] => 2-hydroxy-17beta-estradiol-4-S-glutathione [endoplasmic reticulum]. (No7), encoded by GSTM1.
- 2.02758e-07 prot_P46439 [extracellular] + pmet_HMR_2108 [endoplasmic reticulum] => 2-hydroxy-17beta-estradiol-4-S-glutathione [endoplasmic reticulum]. (No8), encoded by GSTM5.
- 2.02758e-07 prot_P21266 [extracellular] + pmet_HMR_2108 [endoplasmic reticulum] => 2-hydroxy-17beta-estradiol-4-S-glutathione [endoplasmic reticulum]. (No9), encoded by GSTM3.
- 2.02758e-07 prot_O14880 [extracellular] + pmet_HMR_2108 [endoplasmic reticulum] => 2-hydroxy-17beta-estradiol-4-S-glutathione [endoplasmic reticulum]. (No10), encoded by MGST3.
- 2.02758e-07 prot_P78417 [extracellular] + pmet_HMR_2108 [endoplasmic reticulum] => 2-hydroxy-17beta-estradiol-4-S-glutathione [endoplasmic reticulum]. (No11), encoded by GSTO1.
- 2.02758e-07 prot_O60760 [extracellular] + pmet_HMR_2108 [endoplasmic reticulum] => 2-hydroxy-17beta-estradiol-4-S-glutathione [endoplasmic reticulum]. (No12), encoded by HPGDS.
- 2.02758e-07 prot_Q03013 [extracellular] + pmet_HMR_2108 [endoplasmic reticulum] => 2-hydroxy-17beta-estradiol-4-S-glutathione [endoplasmic reticulum]. (No13), encoded by GSTM4.
- 2.02758e-07 prot_O15217 [extracellular] + pmet_HMR_2108 [endoplasmic reticulum] => 2-hydroxy-17beta-estradiol-4-S-glutathione [endoplasmic reticulum]. (No14), encoded by GSTA4.
- 2.02758e-07 prot_Q16772 [extracellular] + pmet_HMR_2108 [endoplasmic reticulum] => 2-hydroxy-17beta-estradiol-4-S-glutathione [endoplasmic reticulum]. (No15), encoded by GSTA3.
- 2.02758e-07 prot_Q7RTV2 [extracellular] + pmet_HMR_2108 [endoplasmic reticulum] => 2-hydroxy-17beta-estradiol-4-S-glutathione [endoplasmic reticulum]. (No16), encoded by GSTA5.
- 2.02758e-07 prot_Q9Y2Q3 [extracellular] + pmet_HMR_2108 [endoplasmic reticulum] => 2-hydroxy-17beta-estradiol-4-S-glutathione [endoplasmic reticulum]. (No17), encoded by GSTK1.
- 2.02758e-07 prot_P28161 [extracellular] + pmet_HMR_2108 [endoplasmic reticulum] => 2-hydroxy-17beta-estradiol-4-S-glutathione [endoplasmic reticulum]. (No18), encoded by GSTM2.
- 2.02758e-07 prot_P08263 [extracellular] + pmet_HMR_2108 [endoplasmic reticulum] => 2-hydroxy-17beta-estradiol-4-S-glutathione [endoplasmic reticulum]. (No19), encoded by GSTA1.
- 2.02758e-07 prot_P09210 [extracellular] + pmet_HMR_2108 [endoplasmic reticulum] => 2-hydroxy-17beta-estradiol-4-S-glutathione [endoplasmic reticulum]. (No20), encoded by GSTA2.
- 2.02758e-07 prot_P10620 [extracellular] + pmet_HMR_2109 [peroxisome] => 2-hydroxy-17beta-estradiol-4-S-glutathione [peroxisome]. (No1), encoded by MGST1.
- 2.02758e-07 prot_Q9H4Y5 [extracellular] + pmet_HMR_2109 [peroxisome] => 2-hydroxy-17beta-estradiol-4-S-glutathione [peroxisome]. (No2), encoded by GSTO2.
- 2.02758e-07 prot_P09211 [extracellular] + pmet_HMR_2109 [peroxisome] => 2-hydroxy-17beta-estradiol-4-S-glutathione [peroxisome]. (No3), encoded by GSTP1.
- 2.02758e-07 prot_Q99735 [extracellular] + pmet_HMR_2109 [peroxisome] => 2-hydroxy-17beta-estradiol-4-S-glutathione [peroxisome]. (No4), encoded by MGST2.
- 2.02758e-07 prot_O43708 [extracellular] + pmet_HMR_2109 [peroxisome] => 2-hydroxy-17beta-estradiol-4-S-glutathione [peroxisome]. (No5), encoded by GSTZ1.
- 2.02758e-07 prot_P0CG30 [extracellular] + pmet_HMR_2109 [peroxisome] => 2-hydroxy-17beta-estradiol-4-S-glutathione [peroxisome]. (No6), encoded by GSTT2B.
- 2.02758e-07 prot_P09488 [extracellular] + pmet_HMR_2109 [peroxisome] => 2-hydroxy-17beta-estradiol-4-S-glutathione [peroxisome]. (No7), encoded by GSTM1.
- 2.02758e-07 prot_P46439 [extracellular] + pmet_HMR_2109 [peroxisome] => 2-hydroxy-17beta-estradiol-4-S-glutathione [peroxisome]. (No8), encoded by GSTM5.
- 2.02758e-07 prot_P21266 [extracellular] + pmet_HMR_2109 [peroxisome] => 2-hydroxy-17beta-estradiol-4-S-glutathione [peroxisome]. (No9), encoded by GSTM3.
- 2.02758e-07 prot_O14880 [extracellular] + pmet_HMR_2109 [peroxisome] => 2-hydroxy-17beta-estradiol-4-S-glutathione [peroxisome]. (No10), encoded by MGST3.
- 2.02758e-07 prot_P78417 [extracellular] + pmet_HMR_2109 [peroxisome] => 2-hydroxy-17beta-estradiol-4-S-glutathione [peroxisome]. (No11), encoded by GSTO1.
- 2.02758e-07 prot_O60760 [extracellular] + pmet_HMR_2109 [peroxisome] => 2-hydroxy-17beta-estradiol-4-S-glutathione [peroxisome]. (No12), encoded by HPGDS.
- 2.02758e-07 prot_Q03013 [extracellular] + pmet_HMR_2109 [peroxisome] => 2-hydroxy-17beta-estradiol-4-S-glutathione [peroxisome]. (No13), encoded by GSTM4.
- 2.02758e-07 prot_O15217 [extracellular] + pmet_HMR_2109 [peroxisome] => 2-hydroxy-17beta-estradiol-4-S-glutathione [peroxisome]. (No14), encoded by GSTA4.
- 2.02758e-07 prot_Q16772 [extracellular] + pmet_HMR_2109 [peroxisome] => 2-hydroxy-17beta-estradiol-4-S-glutathione [peroxisome]. (No15), encoded by GSTA3.
- 2.02758e-07 prot_Q7RTV2 [extracellular] + pmet_HMR_2109 [peroxisome] => 2-hydroxy-17beta-estradiol-4-S-glutathione [peroxisome]. (No16), encoded by GSTA5.
- 2.02758e-07 prot_Q9Y2Q3 [extracellular] + pmet_HMR_2109 [peroxisome] => 2-hydroxy-17beta-estradiol-4-S-glutathione [peroxisome]. (No17), encoded by GSTK1.
- 2.02758e-07 prot_P28161 [extracellular] + pmet_HMR_2109 [peroxisome] => 2-hydroxy-17beta-estradiol-4-S-glutathione [peroxisome]. (No18), encoded by GSTM2.
- 2.02758e-07 prot_P08263 [extracellular] + pmet_HMR_2109 [peroxisome] => 2-hydroxy-17beta-estradiol-4-S-glutathione [peroxisome]. (No19), encoded by GSTA1.
- 2.02758e-07 prot_P09210 [extracellular] + pmet_HMR_2109 [peroxisome] => 2-hydroxy-17beta-estradiol-4-S-glutathione [peroxisome]. (No20), encoded by GSTA2.
- 2.02758e-07 prot_P10620 [extracellular] + pmet_HMR_2110 [cytosol] => 2-hydroxy-17beta-estradiol-1-S-glutathione [cytosol]. (No1), encoded by MGST1.
- 2.02758e-07 prot_Q9H4Y5 [extracellular] + pmet_HMR_2110 [cytosol] => 2-hydroxy-17beta-estradiol-1-S-glutathione [cytosol]. (No2), encoded by GSTO2.
- 2.02758e-07 prot_P09211 [extracellular] + pmet_HMR_2110 [cytosol] => 2-hydroxy-17beta-estradiol-1-S-glutathione [cytosol]. (No3), encoded by GSTP1.
- 2.02758e-07 prot_Q99735 [extracellular] + pmet_HMR_2110 [cytosol] => 2-hydroxy-17beta-estradiol-1-S-glutathione [cytosol]. (No4), encoded by MGST2.
- 2.02758e-07 prot_O43708 [extracellular] + pmet_HMR_2110 [cytosol] => 2-hydroxy-17beta-estradiol-1-S-glutathione [cytosol]. (No5), encoded by GSTZ1.
- 2.02758e-07 prot_P0CG30 [extracellular] + pmet_HMR_2110 [cytosol] => 2-hydroxy-17beta-estradiol-1-S-glutathione [cytosol]. (No6), encoded by GSTT2B.
- 2.02758e-07 prot_P09488 [extracellular] + pmet_HMR_2110 [cytosol] => 2-hydroxy-17beta-estradiol-1-S-glutathione [cytosol]. (No7), encoded by GSTM1.
- 2.02758e-07 prot_P46439 [extracellular] + pmet_HMR_2110 [cytosol] => 2-hydroxy-17beta-estradiol-1-S-glutathione [cytosol]. (No8), encoded by GSTM5.
- 2.02758e-07 prot_P21266 [extracellular] + pmet_HMR_2110 [cytosol] => 2-hydroxy-17beta-estradiol-1-S-glutathione [cytosol]. (No9), encoded by GSTM3.
- 2.02758e-07 prot_O14880 [extracellular] + pmet_HMR_2110 [cytosol] => 2-hydroxy-17beta-estradiol-1-S-glutathione [cytosol]. (No10), encoded by MGST3.
- 2.02758e-07 prot_P78417 [extracellular] + pmet_HMR_2110 [cytosol] => 2-hydroxy-17beta-estradiol-1-S-glutathione [cytosol]. (No11), encoded by GSTO1.
- 2.02758e-07 prot_O60760 [extracellular] + pmet_HMR_2110 [cytosol] => 2-hydroxy-17beta-estradiol-1-S-glutathione [cytosol]. (No12), encoded by HPGDS.
- 2.02758e-07 prot_Q03013 [extracellular] + pmet_HMR_2110 [cytosol] => 2-hydroxy-17beta-estradiol-1-S-glutathione [cytosol]. (No13), encoded by GSTM4.
- 2.02758e-07 prot_O15217 [extracellular] + pmet_HMR_2110 [cytosol] => 2-hydroxy-17beta-estradiol-1-S-glutathione [cytosol]. (No14), encoded by GSTA4.
- 2.02758e-07 prot_Q16772 [extracellular] + pmet_HMR_2110 [cytosol] => 2-hydroxy-17beta-estradiol-1-S-glutathione [cytosol]. (No15), encoded by GSTA3.
- 2.02758e-07 prot_Q7RTV2 [extracellular] + pmet_HMR_2110 [cytosol] => 2-hydroxy-17beta-estradiol-1-S-glutathione [cytosol]. (No16), encoded by GSTA5.
- 2.02758e-07 prot_Q9Y2Q3 [extracellular] + pmet_HMR_2110 [cytosol] => 2-hydroxy-17beta-estradiol-1-S-glutathione [cytosol]. (No17), encoded by GSTK1.
- 2.02758e-07 prot_P28161 [extracellular] + pmet_HMR_2110 [cytosol] => 2-hydroxy-17beta-estradiol-1-S-glutathione [cytosol]. (No18), encoded by GSTM2.
- 2.02758e-07 prot_P08263 [extracellular] + pmet_HMR_2110 [cytosol] => 2-hydroxy-17beta-estradiol-1-S-glutathione [cytosol]. (No19), encoded by GSTA1.
- 2.02758e-07 prot_P09210 [extracellular] + pmet_HMR_2110 [cytosol] => 2-hydroxy-17beta-estradiol-1-S-glutathione [cytosol]. (No20), encoded by GSTA2.
- 2.02758e-07 prot_P10620 [extracellular] + pmet_HMR_2111 [mitochondria] => 2-hydroxy-17beta-estradiol-1-S-glutathione [mitochondria]. (No1), encoded by MGST1.
- 2.02758e-07 prot_Q9H4Y5 [extracellular] + pmet_HMR_2111 [mitochondria] => 2-hydroxy-17beta-estradiol-1-S-glutathione [mitochondria]. (No2), encoded by GSTO2.
- 2.02758e-07 prot_P09211 [extracellular] + pmet_HMR_2111 [mitochondria] => 2-hydroxy-17beta-estradiol-1-S-glutathione [mitochondria]. (No3), encoded by GSTP1.
- 2.02758e-07 prot_Q99735 [extracellular] + pmet_HMR_2111 [mitochondria] => 2-hydroxy-17beta-estradiol-1-S-glutathione [mitochondria]. (No4), encoded by MGST2.
- 2.02758e-07 prot_O43708 [extracellular] + pmet_HMR_2111 [mitochondria] => 2-hydroxy-17beta-estradiol-1-S-glutathione [mitochondria]. (No5), encoded by GSTZ1.
- 2.02758e-07 prot_P0CG30 [extracellular] + pmet_HMR_2111 [mitochondria] => 2-hydroxy-17beta-estradiol-1-S-glutathione [mitochondria]. (No6), encoded by GSTT2B.
- 2.02758e-07 prot_P09488 [extracellular] + pmet_HMR_2111 [mitochondria] => 2-hydroxy-17beta-estradiol-1-S-glutathione [mitochondria]. (No7), encoded by GSTM1.
- 2.02758e-07 prot_P46439 [extracellular] + pmet_HMR_2111 [mitochondria] => 2-hydroxy-17beta-estradiol-1-S-glutathione [mitochondria]. (No8), encoded by GSTM5.
- 2.02758e-07 prot_P21266 [extracellular] + pmet_HMR_2111 [mitochondria] => 2-hydroxy-17beta-estradiol-1-S-glutathione [mitochondria]. (No9), encoded by GSTM3.
- 2.02758e-07 prot_O14880 [extracellular] + pmet_HMR_2111 [mitochondria] => 2-hydroxy-17beta-estradiol-1-S-glutathione [mitochondria]. (No10), encoded by MGST3.
- 2.02758e-07 prot_P78417 [extracellular] + pmet_HMR_2111 [mitochondria] => 2-hydroxy-17beta-estradiol-1-S-glutathione [mitochondria]. (No11), encoded by GSTO1.
- 2.02758e-07 prot_O60760 [extracellular] + pmet_HMR_2111 [mitochondria] => 2-hydroxy-17beta-estradiol-1-S-glutathione [mitochondria]. (No12), encoded by HPGDS.
- 2.02758e-07 prot_Q03013 [extracellular] + pmet_HMR_2111 [mitochondria] => 2-hydroxy-17beta-estradiol-1-S-glutathione [mitochondria]. (No13), encoded by GSTM4.
- 2.02758e-07 prot_O15217 [extracellular] + pmet_HMR_2111 [mitochondria] => 2-hydroxy-17beta-estradiol-1-S-glutathione [mitochondria]. (No14), encoded by GSTA4.
- 2.02758e-07 prot_Q16772 [extracellular] + pmet_HMR_2111 [mitochondria] => 2-hydroxy-17beta-estradiol-1-S-glutathione [mitochondria]. (No15), encoded by GSTA3.
- 2.02758e-07 prot_Q7RTV2 [extracellular] + pmet_HMR_2111 [mitochondria] => 2-hydroxy-17beta-estradiol-1-S-glutathione [mitochondria]. (No16), encoded by GSTA5.
- 2.02758e-07 prot_Q9Y2Q3 [extracellular] + pmet_HMR_2111 [mitochondria] => 2-hydroxy-17beta-estradiol-1-S-glutathione [mitochondria]. (No17), encoded by GSTK1.
- 2.02758e-07 prot_P28161 [extracellular] + pmet_HMR_2111 [mitochondria] => 2-hydroxy-17beta-estradiol-1-S-glutathione [mitochondria]. (No18), encoded by GSTM2.
- 2.02758e-07 prot_P08263 [extracellular] + pmet_HMR_2111 [mitochondria] => 2-hydroxy-17beta-estradiol-1-S-glutathione [mitochondria]. (No19), encoded by GSTA1.
- 2.02758e-07 prot_P09210 [extracellular] + pmet_HMR_2111 [mitochondria] => 2-hydroxy-17beta-estradiol-1-S-glutathione [mitochondria]. (No20), encoded by GSTA2.
- 2.02758e-07 prot_P10620 [extracellular] + pmet_HMR_2112 [endoplasmic reticulum] => 2-hydroxy-17beta-estradiol-1-S-glutathione [endoplasmic reticulum]. (No1), encoded by MGST1.
- 2.02758e-07 prot_Q9H4Y5 [extracellular] + pmet_HMR_2112 [endoplasmic reticulum] => 2-hydroxy-17beta-estradiol-1-S-glutathione [endoplasmic reticulum]. (No2), encoded by GSTO2.
- 2.02758e-07 prot_P09211 [extracellular] + pmet_HMR_2112 [endoplasmic reticulum] => 2-hydroxy-17beta-estradiol-1-S-glutathione [endoplasmic reticulum]. (No3), encoded by GSTP1.
- 2.02758e-07 prot_Q99735 [extracellular] + pmet_HMR_2112 [endoplasmic reticulum] => 2-hydroxy-17beta-estradiol-1-S-glutathione [endoplasmic reticulum]. (No4), encoded by MGST2.
- 2.02758e-07 prot_O43708 [extracellular] + pmet_HMR_2112 [endoplasmic reticulum] => 2-hydroxy-17beta-estradiol-1-S-glutathione [endoplasmic reticulum]. (No5), encoded by GSTZ1.
- 2.02758e-07 prot_P0CG30 [extracellular] + pmet_HMR_2112 [endoplasmic reticulum] => 2-hydroxy-17beta-estradiol-1-S-glutathione [endoplasmic reticulum]. (No6), encoded by GSTT2B.
- 2.02758e-07 prot_P09488 [extracellular] + pmet_HMR_2112 [endoplasmic reticulum] => 2-hydroxy-17beta-estradiol-1-S-glutathione [endoplasmic reticulum]. (No7), encoded by GSTM1.
- 2.02758e-07 prot_P46439 [extracellular] + pmet_HMR_2112 [endoplasmic reticulum] => 2-hydroxy-17beta-estradiol-1-S-glutathione [endoplasmic reticulum]. (No8), encoded by GSTM5.
- 2.02758e-07 prot_P21266 [extracellular] + pmet_HMR_2112 [endoplasmic reticulum] => 2-hydroxy-17beta-estradiol-1-S-glutathione [endoplasmic reticulum]. (No9), encoded by GSTM3.
- 2.02758e-07 prot_O14880 [extracellular] + pmet_HMR_2112 [endoplasmic reticulum] => 2-hydroxy-17beta-estradiol-1-S-glutathione [endoplasmic reticulum]. (No10), encoded by MGST3.
- 2.02758e-07 prot_P78417 [extracellular] + pmet_HMR_2112 [endoplasmic reticulum] => 2-hydroxy-17beta-estradiol-1-S-glutathione [endoplasmic reticulum]. (No11), encoded by GSTO1.
- 2.02758e-07 prot_O60760 [extracellular] + pmet_HMR_2112 [endoplasmic reticulum] => 2-hydroxy-17beta-estradiol-1-S-glutathione [endoplasmic reticulum]. (No12), encoded by HPGDS.
- 2.02758e-07 prot_Q03013 [extracellular] + pmet_HMR_2112 [endoplasmic reticulum] => 2-hydroxy-17beta-estradiol-1-S-glutathione [endoplasmic reticulum]. (No13), encoded by GSTM4.
- 2.02758e-07 prot_O15217 [extracellular] + pmet_HMR_2112 [endoplasmic reticulum] => 2-hydroxy-17beta-estradiol-1-S-glutathione [endoplasmic reticulum]. (No14), encoded by GSTA4.
- 2.02758e-07 prot_Q16772 [extracellular] + pmet_HMR_2112 [endoplasmic reticulum] => 2-hydroxy-17beta-estradiol-1-S-glutathione [endoplasmic reticulum]. (No15), encoded by GSTA3.
- 2.02758e-07 prot_Q7RTV2 [extracellular] + pmet_HMR_2112 [endoplasmic reticulum] => 2-hydroxy-17beta-estradiol-1-S-glutathione [endoplasmic reticulum]. (No16), encoded by GSTA5.
- 2.02758e-07 prot_Q9Y2Q3 [extracellular] + pmet_HMR_2112 [endoplasmic reticulum] => 2-hydroxy-17beta-estradiol-1-S-glutathione [endoplasmic reticulum]. (No17), encoded by GSTK1.
- 2.02758e-07 prot_P28161 [extracellular] + pmet_HMR_2112 [endoplasmic reticulum] => 2-hydroxy-17beta-estradiol-1-S-glutathione [endoplasmic reticulum]. (No18), encoded by GSTM2.
- 2.02758e-07 prot_P08263 [extracellular] + pmet_HMR_2112 [endoplasmic reticulum] => 2-hydroxy-17beta-estradiol-1-S-glutathione [endoplasmic reticulum]. (No19), encoded by GSTA1.
- 2.02758e-07 prot_P09210 [extracellular] + pmet_HMR_2112 [endoplasmic reticulum] => 2-hydroxy-17beta-estradiol-1-S-glutathione [endoplasmic reticulum]. (No20), encoded by GSTA2.
- 2.02758e-07 prot_P10620 [extracellular] + pmet_HMR_2113 [peroxisome] => 2-hydroxy-17beta-estradiol-1-S-glutathione [peroxisome]. (No1), encoded by MGST1.
- 2.02758e-07 prot_Q9H4Y5 [extracellular] + pmet_HMR_2113 [peroxisome] => 2-hydroxy-17beta-estradiol-1-S-glutathione [peroxisome]. (No2), encoded by GSTO2.
- 2.02758e-07 prot_P09211 [extracellular] + pmet_HMR_2113 [peroxisome] => 2-hydroxy-17beta-estradiol-1-S-glutathione [peroxisome]. (No3), encoded by GSTP1.
- 2.02758e-07 prot_Q99735 [extracellular] + pmet_HMR_2113 [peroxisome] => 2-hydroxy-17beta-estradiol-1-S-glutathione [peroxisome]. (No4), encoded by MGST2.
- 2.02758e-07 prot_O43708 [extracellular] + pmet_HMR_2113 [peroxisome] => 2-hydroxy-17beta-estradiol-1-S-glutathione [peroxisome]. (No5), encoded by GSTZ1.
- 2.02758e-07 prot_P0CG30 [extracellular] + pmet_HMR_2113 [peroxisome] => 2-hydroxy-17beta-estradiol-1-S-glutathione [peroxisome]. (No6), encoded by GSTT2B.
- 2.02758e-07 prot_P09488 [extracellular] + pmet_HMR_2113 [peroxisome] => 2-hydroxy-17beta-estradiol-1-S-glutathione [peroxisome]. (No7), encoded by GSTM1.
- 2.02758e-07 prot_P46439 [extracellular] + pmet_HMR_2113 [peroxisome] => 2-hydroxy-17beta-estradiol-1-S-glutathione [peroxisome]. (No8), encoded by GSTM5.
- 2.02758e-07 prot_P21266 [extracellular] + pmet_HMR_2113 [peroxisome] => 2-hydroxy-17beta-estradiol-1-S-glutathione [peroxisome]. (No9), encoded by GSTM3.
- 2.02758e-07 prot_O14880 [extracellular] + pmet_HMR_2113 [peroxisome] => 2-hydroxy-17beta-estradiol-1-S-glutathione [peroxisome]. (No10), encoded by MGST3.
- 2.02758e-07 prot_P78417 [extracellular] + pmet_HMR_2113 [peroxisome] => 2-hydroxy-17beta-estradiol-1-S-glutathione [peroxisome]. (No11), encoded by GSTO1.
- 2.02758e-07 prot_O60760 [extracellular] + pmet_HMR_2113 [peroxisome] => 2-hydroxy-17beta-estradiol-1-S-glutathione [peroxisome]. (No12), encoded by HPGDS.
- 2.02758e-07 prot_Q03013 [extracellular] + pmet_HMR_2113 [peroxisome] => 2-hydroxy-17beta-estradiol-1-S-glutathione [peroxisome]. (No13), encoded by GSTM4.
- 2.02758e-07 prot_O15217 [extracellular] + pmet_HMR_2113 [peroxisome] => 2-hydroxy-17beta-estradiol-1-S-glutathione [peroxisome]. (No14), encoded by GSTA4.